SRR9222313.asm1 (Gibbons-Lab/2021_microbiome_course_data): Pyrimidine metabolism
Organism: an organism or community that the file does not name
8 reactions and 6 genes.
The model file names no subsystems; reactions are grouped by the subsystem or pathway that their identifiers have in BiGG, VMH, KEGG or MetaCyc, so a group may be only a fragment of its pathway.

- DCMP + H2O + H+ → DUMP + Ammonium in the cytosol. DCMP deaminase (EC 3.5.4.12), encoded by k141_17_261. Rhea 22924, 22925; KEGG R01663; MetaNetX MNXR97185.
- 5,6-dihydrouracil + H2O → N-Carbamoyl-beta-alanine + H+ in the cytosol. Dihydropyrimidinase (EC 3.5.2.2), encoded by k141_16_10. Rhea 16121, 16122; KEGG R02269; MetaNetX MNXR97432.
- Cytosine + Alpha-D-Ribose 1-phosphate ⇌ Cytidine + Phosphate in the cytosol. Pyrimidine-nucleoside phosphorylase (cytosine) (EC 2.4.2.2), encoded by k141_25_72. KEGG R02296; MetaNetX MNXR103376.
- Cytidine + ITP → CMP + H+ + IDP in the cytosol. ITP:cytidine 5'-phosphotransferase (EC 2.7.1.48), encoded by k141_30_80. KEGG R00962; MetaNetX MNXR100885.
- H+ + IDP + Phosphoenolpyruvate → ITP + Pyruvate in the cytosol. Pyruvate kinase(5) (EC 2.7.1.40), encoded by k141_30_161. KEGG R00724; MetaNetX MNXR103374.
- ITP + Uridine → H+ + IDP + UMP in the cytosol. Uridine kinase (ITP:Uridine) (EC 2.7.1.48), encoded by k141_30_80. KEGG R00970; MetaNetX MNXR105164.
- CTP + Reduced FMN → DCTP + FMN C17H19N4O9P + H2O in the cytosol. RNTR3_2, encoded by k141_41_135.
- Reduced FMN + UTP → DUTP + FMN C17H19N4O9P + H2O in the cytosol. RNTR4_2, encoded by k141_41_135.

Genes: k141_17_261, k141_16_10, k141_30_80, k141_30_161, k141_25_72, k141_41_135